Cardiolipin Biosynthesis CL(i-14:0/18:2(9Z,11Z)/18:2(9Z,11Z)/i-19:0) (SMP0242246, PW243998)

Organism: Homo sapiens
Category: Metabolite Pathway / Metabolic

Description:
Cardiolipin (CL) is an important component of the inner mitochondrial membrane where it constitutes about 20% of the total lipid composition. It is essential for the optimal function of numerous enzymes that are involved in mitochondrial energy metabolism (Wikipedia). Cardiolipin biosynthesis occurs mainly in the mitochondria, but there also exists an alternative synthesis route for CDP-diacylglycerol that takes place in the endoplasmic reticulum. This second route may supplement this pathway. All membrane-localized enzymes are coloured dark green in the image. First, dihydroxyacetone phosphate (or glycerone phosphate) from glycolysis is used by the cytosolic enzyme glycerol-3-phosphate dehydrogenase [NAD(+)] to synthesize sn-glycerol 3-phosphate. Second, the mitochondrial outer membrane enzyme glycerol-3-phosphate acyltransferase esterifies an acyl-group to the sn-1 position of sn-glycerol 3-phosphate to form 1-acyl-sn-glycerol 3-phosphate (lysophosphatidic acid or LPA). Third, the enzyme 1-acyl-sn-glycerol-3-phosphate acyltransferase converts LPA into phosphatidic acid (PA or 1,2-diacyl-sn-glycerol 3-phosphate) by esterifying an acyl-group to the sn-2 position of the glycerol backbone. PA is then transferred to the inner mitochondrial membrane to continue cardiolipin synthesis. Fourth, magnesium-dependent phosphatidate cytidylyltransferase catalyzes the conversion of PA into CDP-diacylglycerol. Fifth, CDP-diacylglycerol--glycerol-3-phosphate 3-phosphatidyltransferase synthesizes phosphatidylglycerophosphate (PGP). Sixth, phosphatidylglycerophosphatase and protein-tyrosine phosphatase dephosphorylates PGP to form phosphatidylglycerol (PG). Last, cardiolipin synthase catalyzes the synthesis of cardiolipin by transferring a phosphatidyl group from a second CDP-diacylglycerol to PG. It requires a divalent metal cation cofactor.

Reactions among these elements:
1. Dihydroxyacetone phosphate + NADH => Glycerol 3-phosphate + NAD; enzyme: Glycerol-3-phosphate dehydrogenase [NAD(+)], cytoplasmic (GPD1)
2. Isotetradecanoyl-CoA + Glycerol 3-phosphate => Coenzyme A + LysoPA(i-14:0/0:0); enzyme: Glycerol-3-phosphate acyltransferase (GPAM)

Proteins:
Glycerol-3-phosphate dehydrogenase [NAD(+)], cytoplasmic (GPD1, P21695); 1-Acyl-sn-glycerol-3-phosphate acyltransferase epsilon (AGPAT5, Q9NUQ2); Phosphatidate cytidylyltransferase 2 (CDS2, O95674); CDP-diacylglycerol--glycerol-3-phosphate 3-phosphatidyltransferase, mitochondrial (PGS1, Q32NB8); Phosphatidylglycerophosphatase and protein-tyrosine phosphatase 1 (PTPMT1, Q8WUK0); Cardiolipin synthase (CRLS1, Q9UJA2); Glycerol-3-phosphate acyltransferase

Genes in the diagram:
GPAM

Metabolites:
(9Z,11Z)-Octadecadienoyl-CoA; CDP-DG(18:2(9Z,11Z)/i-19:0); CDP-DG(i-14:0/18:2(9Z,11Z)); Coenzyme A; Cytidine monophosphate; Cytidine triphosphate; Dihydroxyacetone phosphate; Glycerol 3-phosphate; Hydrogen Ion; Isotetradecanoyl-CoA; LysoPA(i-14:0/0:0); NAD; NADH; PG(16:0/16:0); Phosphate; Pyrophosphate; Water

References:
PMID 16678169, PMID 21173190, PMID 22409430, PMID 16460752, PMID 24549054, PMID 7772607, PMID 14702039, PMID 17974005